142 (SBRG/bigg_models): Glycerophospholipid Metabolism (part 2 of 2)
Organism: an organism or community that the file does not name
246 reactions and 24 genes.

reaction | equation | compartment | EC | gene rule | PMID
2-acyl-glycerophospho-glycerol acyltransferase (n-C18:1) | octadecenoate (n-C18:1) + ATP + 2-Acyl-sn-glycero-3-phosphoglycerol (n-C18:1) → Diphosphate + AMP + Phosphatidylglycerol (dioctadec-11-enoyl, n-C18:1) | cytosol | - | EcolC_0879 | -
Aldose reductase (acetol) | H+ + NADH + Acetol → NAD+ + (R)-Propane-1,2-diol | cytosol | - | EcolC_4070 | -
Glycerophosphodiester phosphodiesterase (Glycerophosphocholine) | H2O + sn-Glycero-3-phosphocholine → H+ + Choline + Glycerol 3-phosphate | cytosol | 3.1.4.2, 3.1.4.46 | EcolC_0267 | -
Glycerophosphodiester phosphodiesterase (Glycerophosphocholine) | H2O + sn-Glycero-3-phosphocholine → Glycerol 3-phosphate + H+ + Choline | periplasm | 3.1.4.2, 3.1.4.46 | EcolC_1412 | -
Glycerophosphodiester phosphodiesterase (Glycerophosphoserine) | Glycerophosphoserine + H2O → H+ + Glycerol 3-phosphate + L-Serine | cytosol | 3.1.4.46 | EcolC_0267 | -
Glycerophosphodiester phosphodiesterase (Glycerophosphoserine) | Glycerophosphoserine + H2O → Glycerol 3-phosphate + H+ + L-Serine | periplasm | 3.1.4.46 | EcolC_1412 | -
Glycerophosphodiester phosphodiesterase (Glycerophosphoinositol) | H2O + sn-Glycero-3-phospho-1-inositol → H+ + myo-Inositol + Glycerol 3-phosphate | cytosol | 3.1.4.44 | EcolC_0267 | -
Glycerophosphodiester phosphodiesterase (Glycerophosphoinositol) | H2O + sn-Glycero-3-phospho-1-inositol → Glycerol 3-phosphate + H+ + myo-Inositol | periplasm | 3.1.4.44 | EcolC_1412 | -
Lysophospholipase L2 (2-acylglycerophosphotidate, n-C12:0) | H2O + 2-dodecanoyl-sn-glycerol 3-phosphate → 2 H+ + Glycerol 3-phosphate + Dodecanoate (n-C12:0) | cytosol | 3.1.1.5 | EcolC_4183 | -
Lysophospholipase L2 (2-acylglycerophosphotidate, n-C14:0) | H2O + 2-tetradecanoyl-sn-glycerol 3-phosphate → 2 H+ + tetradecanoate (n-C14:0) + Glycerol 3-phosphate | cytosol | 3.1.1.5 | EcolC_4183 | -
Lysophospholipase L2 (2-acylglycerophosphotidate, n-C14:1) | 2-tetradec-7-enoyl-sn-glycerol 3-phosphate + H2O → 2 H+ + tetradecenoate (n-C14:1) + Glycerol 3-phosphate | cytosol | 3.1.1.5 | EcolC_4183 | -
Lysophospholipase L2 (2-acylglycerophosphotidate, n-C16:0) | H2O + 2-hexadecanoyl-sn-glycerol 3-phosphate → 2 H+ + Hexadecanoate (n-C16:0) + Glycerol 3-phosphate | cytosol | 3.1.1.5 | EcolC_4183 | -
Lysophospholipase L2 (2-acylglycerophosphotidate, n-C16:1) | 2-hexadec-9-enoyl-sn-glycerol 3-phosphate + H2O → 2 H+ + Hexadecenoate (n-C16:1) + Glycerol 3-phosphate | cytosol | - | EcolC_4183 | -
Lysophospholipase L2 (2-acylglycerophosphotidate, n-C18:0) | H2O + 2-octadecanoyl-sn-glycerol 3-phosphate → 2 H+ + Glycerol 3-phosphate + octadecanoate (n-C18:0) | cytosol | 3.1.1.5 | EcolC_4183 | -
Lysophospholipase L2 (2-acylglycerophosphotidate, n-C18:1) | 2-octadec-11-enoyl-sn-glycerol 3-phosphate + H2O → 2 H+ + octadecenoate (n-C18:1) + Glycerol 3-phosphate | cytosol | - | EcolC_4183 | -
Lysophospholipase L2 (2-acylglycerophosphoethanolamine, n-C12:0) | 2-Acyl-sn-glycero-3-phosphoethanolamine (n-C12:0) + H2O → sn-Glycero-3-phosphoethanolamine + H+ + Dodecanoate (n-C12:0) | cytosol | - | EcolC_4183 | -
Lysophospholipase L2 (2-acylglycerophosphoethanolamine, n-C14:0) | H2O + 2-Acyl-sn-glycero-3-phosphoethanolamine (n-C14:0) → sn-Glycero-3-phosphoethanolamine + tetradecanoate (n-C14:0) + H+ | cytosol | - | EcolC_4183 | -
Lysophospholipase L2 (2-acylglycerophosphoethanolamine, n-C14:1) | 2-Acyl-sn-glycero-3-phosphoethanolamine (n-C14:1) + H2O → H+ + sn-Glycero-3-phosphoethanolamine + tetradecenoate (n-C14:1) | cytosol | - | EcolC_4183 | -
Lysophospholipase L2 (2-acylglycerophosphoethanolamine, n-C16:0) | 2-Acyl-sn-glycero-3-phosphoethanolamine (n-C16:0) + H2O → sn-Glycero-3-phosphoethanolamine + H+ + Hexadecanoate (n-C16:0) | cytosol | 3.1.1.5 | EcolC_4183 | -
Lysophospholipase L2 (2-acylglycerophosphoethanolamine, n-C16:1) | H2O + 2-Acyl-sn-glycero-3-phosphoethanolamine (n-C16:1) → H+ + sn-Glycero-3-phosphoethanolamine + Hexadecenoate (n-C16:1) | cytosol | - | EcolC_4183 | -
Lysophospholipase L2 (2-acylglycerophosphoethanolamine, n-C18:0) | 2-Acyl-sn-glycero-3-phosphoethanolamine (n-C18:0) + H2O → sn-Glycero-3-phosphoethanolamine + H+ + octadecanoate (n-C18:0) | cytosol | 3.1.1.5 | EcolC_4183 | -
Lysophospholipase L2 (2-acylglycerophosphoethanolamine, n-C18:1) | H2O + 2-Acyl-sn-glycero-3-phosphoethanolamine (n-C18:1) → H+ + sn-Glycero-3-phosphoethanolamine + octadecenoate (n-C18:1) | cytosol | - | EcolC_4183 | -
Lysophospholipase L2 (2-acylglycerophosphoglycerol, n-C12:0) | H2O + 2-Acyl-sn-glycero-3-phosphoglycerol (n-C12:0) → H+ + Glycerophosphoglycerol + Dodecanoate (n-C12:0) | cytosol | - | EcolC_4183 | -
Lysophospholipase L2 (2-acylglycerophosphoglycerol, n-C14:0) | H2O + 2-Acyl-sn-glycero-3-phosphoglycerol (n-C14:0) → H+ + tetradecanoate (n-C14:0) + Glycerophosphoglycerol | cytosol | - | EcolC_4183 | -
Lysophospholipase L2 (2-acylglycerophosphoglycerol, n-C14:1) | H2O + 2-Acyl-sn-glycero-3-phosphoglycerol (n-C14:1) → H+ + Glycerophosphoglycerol + tetradecenoate (n-C14:1) | cytosol | - | EcolC_4183 | -
Lysophospholipase L2 (2-acylglycerophosphoglycerol, n-C16:0) | 2-Acyl-sn-glycero-3-phosphoglycerol (n-C16:0) + H2O → H+ + Glycerophosphoglycerol + Hexadecanoate (n-C16:0) | cytosol | - | EcolC_4183 | -
Lysophospholipase L2 (2-acylglycerophosphoglycerol, n-C16:1) | 2-Acyl-sn-glycero-3-phosphoglycerol (n-C16:1) + H2O → H+ + Hexadecenoate (n-C16:1) + Glycerophosphoglycerol | cytosol | - | EcolC_4183 | -
Lysophospholipase L2 (2-acylglycerophosphoglycerol, n-C18:0) | H2O + 2-Acyl-sn-glycero-3-phosphoglycerol (n-C18:0) → H+ + octadecanoate (n-C18:0) + Glycerophosphoglycerol | cytosol | - | EcolC_4183 | -
Lysophospholipase L2 (2-acylglycerophosphoglycerol, n-C18:1) | H2O + 2-Acyl-sn-glycero-3-phosphoglycerol (n-C18:1) → H+ + octadecenoate (n-C18:1) + Glycerophosphoglycerol | cytosol | - | EcolC_4183 | -
Phosphatidylglycerol phosphate phosphatase (periplasm, n-C14:0) | H2O + Phosphatidylglycerophosphate (didodecanoyl, n-C12:0) → Phosphatidylglycerol (didodecanoyl, n-C12:0) + Phosphate | periplasm | 3.1.3.27 | EcolC_3215 or EcolC_2348 | -
Cardiolipin synthase (periplasmic, n-C12:0) | 2 Phosphatidylglycerol (didodecanoyl, n-C12:0) ⇌ Glycerol + cardiolipin (tetradodecanoyl, n-C12:0) | periplasm | - | EcolC_2854 or EcolC_2379 | -
Cardiolipin hydrolase (periplasm, n-C12:0) | H2O + cardiolipin (tetradodecanoyl, n-C12:0) → Phosphatidylglycerol (didodecanoyl, n-C12:0) + H+ + 1,2-didodecanoyl-sn-glycerol 3-phosphate | periplasm | - | - | -
Phosphatidate phosphatase (periplasmic, n-C12:0) | H2O + 1,2-didodecanoyl-sn-glycerol 3-phosphate → 1,2-Diacyl-sn-glycerol (didodecanoyl, n-C12:0) + Phosphate | periplasm | - | EcolC_2348 | -
Phospholipase A1 (phosphatidate, n-C12:0) (periplasm) | 1,2-didodecanoyl-sn-glycerol 3-phosphate + H2O → Dodecanoate (n-C12:0) + 2-dodecanoyl-sn-glycerol 3-phosphate | periplasm | 3.1.1.32 | EcolC_4187 | -
Phospholipase A2 (phosphatidate, n-C12:0) (periplasm) | H2O + 1,2-didodecanoyl-sn-glycerol 3-phosphate → Dodecanoate (n-C12:0) + H+ + 1-dodecanoyl-sn-glycerol 3-phosphate | periplasm | 3.1.1.4 | EcolC_4187 | -
Lysophospholipase L1 (2-acylglycerophosphotidate, n-C12:0) (periplasm) | 1-dodecanoyl-sn-glycerol 3-phosphate + H2O → Dodecanoate (n-C12:0) + Glycerol 3-phosphate + H+ | periplasm | 3.1.1.5 | EcolC_3122 | -
Phospholipase A1 (phosphatidylglycerol, n-C12:0) (periplasm) | Phosphatidylglycerol (didodecanoyl, n-C12:0) + H2O → Dodecanoate (n-C12:0) + H+ + 2-Acyl-sn-glycero-3-phosphoglycerol (n-C12:0) | periplasm | - | EcolC_4187 | -
Phospholipase A2 (phosphatidylglycerol, n-C12:0) (periplasm) | Phosphatidylglycerol (didodecanoyl, n-C12:0) + H2O → 1-Acyl-sn-glycero-3-phosphoglycerol (n-C12:0) + Dodecanoate (n-C12:0) + H+ | periplasm | - | EcolC_4187 | -
Lysophospholipase L1 (2-acylglycerophosphoglycerol, n-C12:0) (periplasm) | 1-Acyl-sn-glycero-3-phosphoglycerol (n-C12:0) + H2O → Dodecanoate (n-C12:0) + Glycerophosphoglycerol + H+ | periplasm | - | EcolC_3122 | -
Glycerophosphodiester phosphodiesterase (Glycerophosphoglycerol) | Glycerophosphoglycerol + H2O → H+ + Glycerol + Glycerol 3-phosphate | periplasm | 3.1.4.46 | EcolC_1412 | -
Cardiolipin synthase (periplasmic, n-C14:0) | 2 Phosphatidylglycerol (ditetradecanoyl, n-C14:0) ⇌ cardiolipin (tetratetradecanoyl, n-C14:0) + Glycerol | periplasm | - | EcolC_2379 or EcolC_2854 | -
Cardiolipin hydrolase (periplasm, n-C14:0) | cardiolipin (tetratetradecanoyl, n-C14:0) + H2O → H+ + 1,2-ditetradecanoyl-sn-glycerol 3-phosphate + Phosphatidylglycerol (ditetradecanoyl, n-C14:0) | periplasm | - | - | -
Phosphatidate phosphatase (periplasmic, n-C14:0) | 1,2-ditetradecanoyl-sn-glycerol 3-phosphate + H2O → Phosphate + 1,2-Diacyl-sn-glycerol (ditetradecanoyl, n-C14:0) | periplasm | - | EcolC_2348 | -
Phospholipase A1 (phosphatidate, n-C14:0) (periplasm) | H2O + 1,2-ditetradecanoyl-sn-glycerol 3-phosphate → 2-tetradecanoyl-sn-glycerol 3-phosphate + tetradecanoate (n-C14:0) | periplasm | 3.1.1.32 | EcolC_4187 | -
Phospholipase A2 (phosphatidate, n-C14:0) (periplasm) | H2O + 1,2-ditetradecanoyl-sn-glycerol 3-phosphate → 1-tetradecanoyl-sn-glycerol 3-phosphate + H+ + tetradecanoate (n-C14:0) | periplasm | 3.1.1.4 | EcolC_4187 | -
Lysophospholipase L1 (2-acylglycerophosphotidate, n-C14:0) (periplasm) | H2O + 1-tetradecanoyl-sn-glycerol 3-phosphate → Glycerol 3-phosphate + tetradecanoate (n-C14:0) + H+ | periplasm | 3.1.1.5 | EcolC_3122 | -
Phospholipase A1 (phosphatidylglycerol, n-C14:0) (periplasm) | H2O + Phosphatidylglycerol (ditetradecanoyl, n-C14:0) → tetradecanoate (n-C14:0) + 2-Acyl-sn-glycero-3-phosphoglycerol (n-C14:0) + H+ | periplasm | - | EcolC_4187 | -
Phospholipase A2 (phosphatidylglycerol, n-C14:0) (periplasm) | H2O + Phosphatidylglycerol (ditetradecanoyl, n-C14:0) → H+ + tetradecanoate (n-C14:0) + 1-Acyl-sn-glycero-3-phosphoglycerol (n-C14:0) | periplasm | - | EcolC_4187 | -
Lysophospholipase L1 (2-acylglycerophosphoglycerol, n-C14:0) (periplasm) | H2O + 1-Acyl-sn-glycero-3-phosphoglycerol (n-C14:0) → Glycerophosphoglycerol + tetradecanoate (n-C14:0) + H+ | periplasm | - | EcolC_3122 | -
Cardiolipin synthase (periplasmic, n-C14:1) | 2 Phosphatidylglycerol (ditetradec-7-enoyl, n-C14:1) ⇌ Glycerol + cardiolipin (tetratetradec-7-enoyl, n-C14:1) | periplasm | - | EcolC_2854 or EcolC_2379 | -
Cardiolipin hydrolase (periplasm, n-C14:1) | cardiolipin (tetratetradec-7-enoyl, n-C14:1) + H2O → Phosphatidylglycerol (ditetradec-7-enoyl, n-C14:1) + 1,2-ditetradec-7-enoyl-sn-glycerol 3-phosphate + H+ | periplasm | - | - | -
Phosphatidate phosphatase (periplasmic, n-C14:1) | 1,2-ditetradec-7-enoyl-sn-glycerol 3-phosphate + H2O → 1,2-Diacyl-sn-glycerol (ditetradec-7-enoyl, n-C14:1) + Phosphate | periplasm | - | EcolC_2348 | -
Phospholipase A1 (phosphatidate, n-C14:1) (periplasm) | 1,2-ditetradec-7-enoyl-sn-glycerol 3-phosphate + H2O → 2-tetradec-7-enoyl-sn-glycerol 3-phosphate + tetradecenoate (n-C14:1) | periplasm | 3.1.1.32 | EcolC_4187 | -
Phospholipase A2 (phosphatidate, n-C14:1) (periplasm) | 1,2-ditetradec-7-enoyl-sn-glycerol 3-phosphate + H2O → 1-tetradec-7-enoyl-sn-glycerol 3-phosphate + H+ + tetradecenoate (n-C14:1) | periplasm | 3.1.1.4 | EcolC_4187 | -
Lysophospholipase L1 (2-acylglycerophosphotidate, n-C14:1) (periplasm) | 1-tetradec-7-enoyl-sn-glycerol 3-phosphate + H2O → tetradecenoate (n-C14:1) + H+ + Glycerol 3-phosphate | periplasm | 3.1.1.5 | EcolC_3122 | -
Phospholipase A1 (phosphatidylglycerol, n-C14:1) (periplasm) | Phosphatidylglycerol (ditetradec-7-enoyl, n-C14:1) + H2O → tetradecenoate (n-C14:1) + H+ + 2-Acyl-sn-glycero-3-phosphoglycerol (n-C14:1) | periplasm | - | EcolC_4187 | -
Phospholipase A2 (phosphatidylglycerol, n-C14:1) (periplasm) | H2O + Phosphatidylglycerol (ditetradec-7-enoyl, n-C14:1) → tetradecenoate (n-C14:1) + 1-Acyl-sn-glycero-3-phosphoglycerol (n-C14:1) + H+ | periplasm | - | EcolC_4187 | -
Lysophospholipase L1 (2-acylglycerophosphoglycerol, n-C14:1) (periplasm) | H2O + 1-Acyl-sn-glycero-3-phosphoglycerol (n-C14:1) → tetradecenoate (n-C14:1) + H+ + Glycerophosphoglycerol | periplasm | - | EcolC_3122 | -
Cardiolipin synthase (periplasmic, n-C16:0) | 2 Phosphatidylglycerol (dihexadecanoyl, n-C16:0) ⇌ cardiolipin (tetrahexadecanoyl, n-C16:0) + Glycerol | periplasm | - | EcolC_2854 or EcolC_2379 | -
Cardiolipin hydrolase (periplasm, n-C16:0) | cardiolipin (tetrahexadecanoyl, n-C16:0) + H2O → 1,2-dihexadecanoyl-sn-glycerol 3-phosphate + Phosphatidylglycerol (dihexadecanoyl, n-C16:0) + H+ | periplasm | - | - | -
Phosphatidate phosphatase (periplasmic, n-C16:0) | H2O + 1,2-dihexadecanoyl-sn-glycerol 3-phosphate → Phosphate + 1,2-Diacyl-sn-glycerol (dihexadecanoyl, n-C16:0) | periplasm | 3.1.3.4 | EcolC_2348 | -
Phospholipase A1 (phosphatidate, n-C16:0) (periplasm) | 1,2-dihexadecanoyl-sn-glycerol 3-phosphate + H2O → Hexadecanoate (n-C16:0) + 2-hexadecanoyl-sn-glycerol 3-phosphate | periplasm | 3.1.1.32 | EcolC_4187 | -
Phospholipase A2 (phosphatidate, n-C16:0) (periplasm) | 1,2-dihexadecanoyl-sn-glycerol 3-phosphate + H2O → Hexadecanoate (n-C16:0) + H+ + 1-hexadecanoyl-sn-glycerol 3-phosphate | periplasm | 3.1.1.4 | EcolC_4187 | -
Lysophospholipase L1 (2-acylglycerophosphotidate, n-C16:0) (periplasm) | H2O + 1-hexadecanoyl-sn-glycerol 3-phosphate → Glycerol 3-phosphate + Hexadecanoate (n-C16:0) + H+ | periplasm | 3.1.1.5 | EcolC_3122 | -
Phospholipase A1 (phosphatidylglycerol, n-C16:0) (periplasm) | H2O + Phosphatidylglycerol (dihexadecanoyl, n-C16:0) → 2-Acyl-sn-glycero-3-phosphoglycerol (n-C16:0) + H+ + Hexadecanoate (n-C16:0) | periplasm | - | EcolC_4187 | -
Phospholipase A2 (phosphatidylglycerol, n-C16:0) (periplasm) | Phosphatidylglycerol (dihexadecanoyl, n-C16:0) + H2O → Hexadecanoate (n-C16:0) + H+ + 1-Acyl-sn-glycero-3-phosphoglycerol (n-C16:0) | periplasm | - | EcolC_4187 | -
Lysophospholipase L1 (2-acylglycerophosphoglycerol, n-C16:0) (periplasm) | 1-Acyl-sn-glycero-3-phosphoglycerol (n-C16:0) + H2O → H+ + Hexadecanoate (n-C16:0) + Glycerophosphoglycerol | periplasm | - | EcolC_3122 | -
Cardiolipin synthase (periplasmic, n-C16:1) | 2 Phosphatidylglycerol (dihexadec-9-enoyl, n-C16:1) ⇌ Glycerol + cardiolipin (tetrahexadec-9-enoyl, n-C16:1) | periplasm | - | EcolC_2379 or EcolC_2854 | -
Cardiolipin hydrolase (periplasm, n-C16:1) | H2O + cardiolipin (tetrahexadec-9-enoyl, n-C16:1) → H+ + 1,2-dihexadec-9-enoyl-sn-glycerol 3-phosphate + Phosphatidylglycerol (dihexadec-9-enoyl, n-C16:1) | periplasm | - | - | -
Phosphatidate phosphatase (periplasmic, n-C16:1) | H2O + 1,2-dihexadec-9-enoyl-sn-glycerol 3-phosphate → 1,2-Diacyl-sn-glycerol (dihexadec-9-enoyl, n-C16:1) + Phosphate | periplasm | - | EcolC_2348 | -
Phospholipase A1 (phosphatidate, n-C16:1) (periplasm) | H2O + 1,2-dihexadec-9-enoyl-sn-glycerol 3-phosphate → 2-hexadec-9-enoyl-sn-glycerol 3-phosphate + Hexadecenoate (n-C16:1) | periplasm | - | EcolC_4187 | -
Phospholipase A2 (phosphatidate, n-C16:1) (periplasm) | H2O + 1,2-dihexadec-9-enoyl-sn-glycerol 3-phosphate → H+ + Hexadecenoate (n-C16:1) + 1-hexadec-9-enoyl-sn-glycerol 3-phosphate | periplasm | - | EcolC_4187 | -
Lysophospholipase L1 (2-acylglycerophosphotidate, n-C16:1) (periplasm) | H2O + 1-hexadec-9-enoyl-sn-glycerol 3-phosphate → Glycerol 3-phosphate + H+ + Hexadecenoate (n-C16:1) | periplasm | - | EcolC_3122 | -
Phospholipase A1 (phosphatidylglycerol, n-C16:1) (periplasm) | H2O + Phosphatidylglycerol (dihexadec-9-enoyl, n-C16:1) → Hexadecenoate (n-C16:1) + H+ + 2-Acyl-sn-glycero-3-phosphoglycerol (n-C16:1) | periplasm | - | EcolC_4187 | -
Phospholipase A2 (phosphatidylglycerol, n-C16:1) (periplasm) | H2O + Phosphatidylglycerol (dihexadec-9-enoyl, n-C16:1) → Hexadecenoate (n-C16:1) + H+ + 1-Acyl-sn-glycero-3-phosphoglycerol (n-C16:1) | periplasm | - | EcolC_4187 | -
Lysophospholipase L1 (2-acylglycerophosphoglycerol, n-C16:1) (periplasm) | H2O + 1-Acyl-sn-glycero-3-phosphoglycerol (n-C16:1) → Glycerophosphoglycerol + H+ + Hexadecenoate (n-C16:1) | periplasm | - | EcolC_3122 | -
Cardiolipin synthase (periplasmic, n-C18:0) | 2 Phosphatidylglycerol (dioctadecanoyl, n-C18:0) ⇌ cardiolipin (tetraoctadecanoyl, n-C18:0) + Glycerol | periplasm | - | EcolC_2854 or EcolC_2379 | -
Cardiolipin hydrolase (periplasm, n-C18:0) | H2O + cardiolipin (tetraoctadecanoyl, n-C18:0) → H+ + Phosphatidylglycerol (dioctadecanoyl, n-C18:0) + 1,2-dioctadecanoyl-sn-glycerol 3-phosphate | periplasm | - | - | -
Phosphatidate phosphatase (periplasmic, n-C18:0) | 1,2-dioctadecanoyl-sn-glycerol 3-phosphate + H2O → 1,2-Diacyl-sn-glycerol (dioctadecanoyl, n-C18:0) + Phosphate | periplasm | - | EcolC_2348 | -
Phospholipase A1 (phosphatidate, n-C18:0) (periplasm) | H2O + 1,2-dioctadecanoyl-sn-glycerol 3-phosphate → 2-octadecanoyl-sn-glycerol 3-phosphate + octadecanoate (n-C18:0) | periplasm | 3.1.1.32 | EcolC_4187 | -
Phospholipase A2 (phosphatidate, n-C18:0) (periplasm) | H2O + 1,2-dioctadecanoyl-sn-glycerol 3-phosphate → H+ + 1-octadecanoyl-sn-glycerol 3-phosphate + octadecanoate (n-C18:0) | periplasm | 3.1.1.4 | EcolC_4187 | -
Lysophospholipase L1 (2-acylglycerophosphotidate, n-C18:0) (periplasm) | 1-octadecanoyl-sn-glycerol 3-phosphate + H2O → Glycerol 3-phosphate + H+ + octadecanoate (n-C18:0) | periplasm | 3.1.1.5 | EcolC_3122 | -
Phospholipase A1 (phosphatidylglycerol, n-C18:0) (periplasm) | H2O + Phosphatidylglycerol (dioctadecanoyl, n-C18:0) → H+ + 2-Acyl-sn-glycero-3-phosphoglycerol (n-C18:0) + octadecanoate (n-C18:0) | periplasm | - | EcolC_4187 | -
Phospholipase A2 (phosphatidylglycerol, n-C18:0) (periplasm) | Phosphatidylglycerol (dioctadecanoyl, n-C18:0) + H2O → H+ + octadecanoate (n-C18:0) + 1-Acyl-sn-glycero-3-phosphoglycerol (n-C18:0) | periplasm | - | EcolC_4187 | -
Lysophospholipase L1 (2-acylglycerophosphoglycerol, n-C18:0) (periplasm) | H2O + 1-Acyl-sn-glycero-3-phosphoglycerol (n-C18:0) → Glycerophosphoglycerol + H+ + octadecanoate (n-C18:0) | periplasm | - | EcolC_3122 | -
Cardiolipin synthase (periplasmic, n-C18:1) | 2 Phosphatidylglycerol (dioctadec-11-enoyl, n-C18:1) ⇌ Glycerol + cardiolipin (tetraoctadec-11-enoyl, n-C18:1) | periplasm | - | EcolC_2854 or EcolC_2379 | -
Cardiolipin hydrolase (periplasm, n-C18:1) | H2O + cardiolipin (tetraoctadec-11-enoyl, n-C18:1) → Phosphatidylglycerol (dioctadec-11-enoyl, n-C18:1) + 1,2-dioctadec-11-enoyl-sn-glycerol 3-phosphate + H+ | periplasm | - | - | -
Phosphatidate phosphatase (periplasmic, n-C18:1) | H2O + 1,2-dioctadec-11-enoyl-sn-glycerol 3-phosphate → 1,2-Diacyl-sn-glycerol (dioctadec-11-enoyl, n-C18:1) + Phosphate | periplasm | - | EcolC_2348 | -
Phospholipase A1 (phosphatidate, n-C18:1) (periplasm) | H2O + 1,2-dioctadec-11-enoyl-sn-glycerol 3-phosphate → 2-octadec-11-enoyl-sn-glycerol 3-phosphate + octadecenoate (n-C18:1) | periplasm | - | EcolC_4187 | -
Phospholipase A2 (phosphatidate, n-C18:1) (periplasm) | H2O + 1,2-dioctadec-11-enoyl-sn-glycerol 3-phosphate → 1-octadec-11-enoyl-sn-glycerol 3-phosphate + H+ + octadecenoate (n-C18:1) | periplasm | - | EcolC_4187 | -
Lysophospholipase L1 (2-acylglycerophosphotidate, n-C18:1) (periplasm) | H2O + 1-octadec-11-enoyl-sn-glycerol 3-phosphate → octadecenoate (n-C18:1) + Glycerol 3-phosphate + H+ | periplasm | - | EcolC_3122 | -
Phospholipase A1 (phosphatidylglycerol, n-C18:1) (periplasm) | H2O + Phosphatidylglycerol (dioctadec-11-enoyl, n-C18:1) → H+ + 2-Acyl-sn-glycero-3-phosphoglycerol (n-C18:1) + octadecenoate (n-C18:1) | periplasm | - | EcolC_4187 | -
Phospholipase A2 (phosphatidylglycerol, n-C18:1) (periplasm) | H2O + Phosphatidylglycerol (dioctadec-11-enoyl, n-C18:1) → octadecenoate (n-C18:1) + H+ + 1-Acyl-sn-glycero-3-phosphoglycerol (n-C18:1) | periplasm | - | EcolC_4187 | -
Lysophospholipase L1 (2-acylglycerophosphoglycerol, n-C18:1) (periplasm) | H2O + 1-Acyl-sn-glycero-3-phosphoglycerol (n-C18:1) → octadecenoate (n-C18:1) + H+ + Glycerophosphoglycerol | periplasm | - | EcolC_3122 | -
Phosphatidylglycerol phosphate phosphatase (periplasm, n-C14:0) | H2O + Phosphatidylglycerophosphate (ditetradecanoyl, n-C14:0) → Phosphate + Phosphatidylglycerol (ditetradecanoyl, n-C14:0) | periplasm | - | EcolC_3215 or EcolC_2348 | -
Phosphatidylglycerol phosphate phosphatase (periplasm, n-C14:1) | Phosphatidylglycerophosphate (ditetradec-7-enoyl, n-C14:1) + H2O → Phosphatidylglycerol (ditetradec-7-enoyl, n-C14:1) + Phosphate | periplasm | - | EcolC_3215 or EcolC_2348 | -
Phosphatidylglycerol phosphate phosphatase (periplasm, n-C16:0) | Phosphatidylglycerophosphate (dihexadecanoyl, n-C16:0) + H2O → Phosphate + Phosphatidylglycerol (dihexadecanoyl, n-C16:0) | periplasm | 3.1.3.27 | EcolC_3215 or EcolC_2348 | -
Phosphatidylglycerol phosphate phosphatase (periplasm, n-C16:1) | Phosphatidylglycerophosphate (dihexadec-9-enoyl, n-C16:1) + H2O → Phosphatidylglycerol (dihexadec-9-enoyl, n-C16:1) + Phosphate | periplasm | 3.1.3.27 | EcolC_3215 or EcolC_2348 | -
Phosphatidylglycerol phosphate phosphatase (periplasm, n-C18:0) | Phosphatidylglycerophosphate (dioctadecanoyl, n-C18:0) + H2O → Phosphate + Phosphatidylglycerol (dioctadecanoyl, n-C18:0) | periplasm | 3.1.3.27 | EcolC_3215 or EcolC_2348 | -
Phosphatidylglycerol phosphate phosphatase (periplasm, n-C18:1) | H2O + Phosphatidylglycerophosphate (dioctadec-11-enoyl, n-C18:1) → Phosphatidylglycerol (dioctadec-11-enoyl, n-C18:1) + Phosphate | periplasm | 3.1.3.27 | EcolC_3215 or EcolC_2348 | -
Phospholipase A1 (phosphatidylethanolamine, n-C12:0) (periplasm) | H2O + phosphatidylethanolamine (didodecanoyl, n-C12:0) → Dodecanoate (n-C12:0) + H+ + 2-Acyl-sn-glycero-3-phosphoethanolamine (n-C12:0) | periplasm | - | EcolC_4187 | -
Phospholipase A1 (phosphatidylethanolamine, n-C14:0) (periplasm) | H2O + phosphatidylethanolamine (ditetradecanoyl, n-C14:0) → H+ + tetradecanoate (n-C14:0) + 2-Acyl-sn-glycero-3-phosphoethanolamine (n-C14:0) | periplasm | - | EcolC_4187 | -
Phospholipase A1 (phosphatidylethanolamine, n-C14:1) (periplasm) | H2O + phosphatidylethanolamine (ditetradec-7-enoyl, n-C14:1) → tetradecenoate (n-C14:1) + H+ + 2-Acyl-sn-glycero-3-phosphoethanolamine (n-C14:1) | periplasm | - | EcolC_4187 | -
Phospholipase A1 (phosphatidylethanolamine, n-C16:0) (periplasm) | H2O + phosphatidylethanolamine (dihexadecanoyl, n-C16:0) → Hexadecanoate (n-C16:0) + 2-Acyl-sn-glycero-3-phosphoethanolamine (n-C16:0) + H+ | periplasm | 3.1.1.32 | EcolC_4187 | -
Phospholipase A1 (phosphatidylethanolamine, n-C16:1) (periplasm) | H2O + phosphatidylethanolamine (dihexadec-9enoyl, n-C16:1) → Hexadecenoate (n-C16:1) + H+ + 2-Acyl-sn-glycero-3-phosphoethanolamine (n-C16:1) | periplasm | - | EcolC_4187 | -
Phospholipase A1 (phosphatidylethanolamine, n-C18:0) (periplasm) | H2O + phosphatidylethanolamine (dioctadecanoyl, n-C18:0) → H+ + octadecanoate (n-C18:0) + 2-Acyl-sn-glycero-3-phosphoethanolamine (n-C18:0) | periplasm | 3.1.1.32 | EcolC_4187 | -
Phospholipase A1 (phosphatidylethanolamine, n-C18:1) (periplasm) | H2O + phosphatidylethanolamine (dioctadec-11-enoyl, n-C18:1) → 2-Acyl-sn-glycero-3-phosphoethanolamine (n-C18:1) + octadecenoate (n-C18:1) + H+ | periplasm | - | EcolC_4187 | -
Phospholipase A2 (phosphatidylethanolamine, n-C12:0) (periplasm) | H2O + phosphatidylethanolamine (didodecanoyl, n-C12:0) → Dodecanoate (n-C12:0) + H+ + 1-Acyl-sn-glycero-3-phosphoethanolamine (n-C12:0) | periplasm | - | EcolC_4187 | -
Lysophospholipase L1 (2-acylglycerophosphoethanolamine, n-C12:0) (periplasm) | H2O + 1-Acyl-sn-glycero-3-phosphoethanolamine (n-C12:0) → Dodecanoate (n-C12:0) + H+ + sn-Glycero-3-phosphoethanolamine | periplasm | - | EcolC_3122 | -
Glycerophosphodiester phosphodiesterase (Glycerophosphoethanolamine) | H2O + sn-Glycero-3-phosphoethanolamine → Ethanolamine + Glycerol 3-phosphate + H+ | periplasm | 3.1.4.2, 3.1.4.46 | EcolC_1412 | -
Phospholipase A2 (phosphatidylethanolamine, n-C14:0) (periplasm) | H2O + phosphatidylethanolamine (ditetradecanoyl, n-C14:0) → H+ + tetradecanoate (n-C14:0) + 1-Acyl-sn-glycero-3-phosphoethanolamine (n-C14:0) | periplasm | - | EcolC_4187 | -
Lysophospholipase L1 (2-acylglycerophosphoethanolamine, n-C14:0) (periplasm) | 1-Acyl-sn-glycero-3-phosphoethanolamine (n-C14:0) + H2O → tetradecanoate (n-C14:0) + sn-Glycero-3-phosphoethanolamine + H+ | periplasm | - | EcolC_3122 | -
Phospholipase A2 (phosphatidylethanolamine, n-C14:1) (periplasm) | H2O + phosphatidylethanolamine (ditetradec-7-enoyl, n-C14:1) → tetradecenoate (n-C14:1) + 1-Acyl-sn-glycero-3-phosphoethanolamine (n-C14:1) + H+ | periplasm | - | EcolC_4187 | -
Lysophospholipase L1 (2-acylglycerophosphoethanolamine, n-C14:1) (periplasm) | 1-Acyl-sn-glycero-3-phosphoethanolamine (n-C14:1) + H2O → sn-Glycero-3-phosphoethanolamine + tetradecenoate (n-C14:1) + H+ | periplasm | - | EcolC_3122 | -
Phospholipase A2 (phosphatidylethanolamine, n-C16:0) (periplasm) | H2O + phosphatidylethanolamine (dihexadecanoyl, n-C16:0) → Hexadecanoate (n-C16:0) + H+ + 1-Acyl-sn-glycero-3-phosphoethanolamine (n-C16:0) | periplasm | - | EcolC_4187 | -
Lysophospholipase L1 (2-acylglycerophosphoethanolamine, n-C16:0) (periplasm) | 1-Acyl-sn-glycero-3-phosphoethanolamine (n-C16:0) + H2O → Hexadecanoate (n-C16:0) + H+ + sn-Glycero-3-phosphoethanolamine | periplasm | - | EcolC_3122 | -
Phospholipase A2 (phosphatidylethanolamine, n-C16:1) (periplasm) | H2O + phosphatidylethanolamine (dihexadec-9enoyl, n-C16:1) → 1-Acyl-sn-glycero-3-phosphoethanolamine (n-C16:1) + H+ + Hexadecenoate (n-C16:1) | periplasm | - | EcolC_4187 | -
Lysophospholipase L1 (2-acylglycerophosphoethanolamine, n-C16:1) (periplasm) | 1-Acyl-sn-glycero-3-phosphoethanolamine (n-C16:1) + H2O → sn-Glycero-3-phosphoethanolamine + Hexadecenoate (n-C16:1) + H+ | periplasm | - | EcolC_3122 | -
Phospholipase A2 (phosphatidylethanolamine, n-C18:0) (periplasm) | phosphatidylethanolamine (dioctadecanoyl, n-C18:0) + H2O → octadecanoate (n-C18:0) + H+ + 1-Acyl-sn-glycero-3-phosphoethanolamine (n-C18:0) | periplasm | - | EcolC_4187 | -
Lysophospholipase L1 (2-acylglycerophosphoethanolamine, n-C18:0) (periplasm) | H2O + 1-Acyl-sn-glycero-3-phosphoethanolamine (n-C18:0) → H+ + octadecanoate (n-C18:0) + sn-Glycero-3-phosphoethanolamine | periplasm | - | EcolC_3122 | -
Phospholipase A2 (phosphatidylethanolamine, n-C18:1) (periplasm) | H2O + phosphatidylethanolamine (dioctadec-11-enoyl, n-C18:1) → octadecenoate (n-C18:1) + H+ + 1-Acyl-sn-glycero-3-phosphoethanolamine (n-C18:1) | periplasm | - | EcolC_4187 | -
Lysophospholipase L1 (2-acylglycerophosphoethanolamine, n-C18:1) (periplasm) | 1-Acyl-sn-glycero-3-phosphoethanolamine (n-C18:1) + H2O → sn-Glycero-3-phosphoethanolamine + octadecenoate (n-C18:1) + H+ | periplasm | - | EcolC_3122 | -